One subsystem of Luo2022 - iLJ1162-genome-scale metabolic network Shewanella oneidensis MR-1 (matthew169169/aivc), a genome-scale metabolic model of Shewanella oneidensis MR-1: 56 reactions and 38 genes.
The model file names no subsystems; reactions are grouped by the subsystem or pathway that their identifiers have in BiGG, VMH, KEGG or MetaCyc, so a group may be only a fragment of its pathway.

- H2O + NADP + 4-Aminobutanal => NADPH + 2 H+ + GABA in the cytosol. 4-Aminobutyraldehyde:NAD+ oxidoreductase (EC 1.2.1.3), encoded by G_SO_4480.
- L-Arginine + GABA => Ornithine + 4-Guanidinobutanoate in the cytosol. L Arginine 4 aminobutanoate amidinotransferase (EC 2.1.4.1), encoded by G_SO_3546.
- Ornithine + H+ => CO2 + Putrescine in the cytosol. L ornithine carboxy lyase putrescine forming (EC 4.1.1.17), encoded by G_SO_0314.
- ATP + L-Glutamate + Putrescine => ADP + Phosphate + H+ + gamma-L-Glutamylputrescine in the cytosol. glutamate putrescine ligase (EC 6.3.1.11), encoded by G_SO_1268.
- H2O + O2 + gamma-L-Glutamylputrescine => NH3 + H2O2 + gamma-glutamyl-gamma-butyraldehyde in the cytosol. rxn05124 (EC 1.4.3.-, 1.4.3.M3), encoded by G_SO_1274.
- H2O + NAD + gamma-glutamyl-gamma-butyraldehyde => NADH + 2 H+ + gamma-Glutamyl-GABA in the cytosol. rxn05126 (EC 1.2.1.-), encoded by G_SO_3496.
- H2O + gamma-Glutamyl-GABA => L-Glutamate + GABA in the cytosol. 4-(Glutamylamino)butanoate amidohydrolase (EC 3.5.1.94), encoded by G_SO_1267.
- ATP + L-Glutamate => ADP + L-Glutamyl 5-phosphate in the cytosol. ATP:L-glutamate 5-phosphotransferase (EC 2.7.2.11), encoded by G_SO_1121.
- ADP + L-Glutamyl 5-phosphate => ATP + L-Glutamate in the cytosol. ATP_L_glutamate_5_phosphotransferase_c0 (reversible) (EC 2.7.2.11), encoded by G_SO_1121.
- Acetyl-CoA + L-Glutamate => CoA + H+ + N-Acetyl-L-glutamate in the cytosol. Acetyl-CoA:L-glutamate N-acetyltransferase (EC 2.3.1.1), encoded by G_SO_2850.
- ATP + N-Acetyl-L-glutamate => ADP + n-acetylglutamyl-phosphate in the cytosol. ATP:N-acetyl-L-glutamate 5-phosphotransferase (EC 2.7.2.8), encoded by G_SO_0276.
- ADP + n-acetylglutamyl-phosphate => ATP + N-Acetyl-L-glutamate in the cytosol. ATP_N_acetyl_L_glutamate_5_phosphotransferase_c0 (reversible) (EC 2.7.2.8), encoded by G_SO_0276.
- NADPH + H+ + n-acetylglutamyl-phosphate => NADP + Phosphate + 2-Acetamido-5-oxopentanoate in the cytosol. N acetyl L glutamate 5 semialdehyde NADP plus 5 oxidoreductase phosphrylating (EC 1.2.1.38), encoded by G_SO_0275.
- L-Glutamate + 2-Acetamido-5-oxopentanoate => 2-Oxoglutarate + N-Acetylornithine in the cytosol. N2_Acetyl_L_ornithine_2_oxoglutarate_aminotransferase_c0 (reversible) (EC 2.6.1.11), encoded by G_SO_0617.
- O2 + 2-Oxoglutarate + L-Proline => CO2 + Succinate + trans-4-Hydroxy-L-proline in the cytosol. L-Proline,2-oxoglutarate:oxygen oxidoreductase (4-hydroxylating) (EC 1.14.11.2), encoded by G_SO_4463.
- FAD + trans-4-Hydroxy-L-proline => H+ + FADH2 + 3-Hydroxy-L-1-pyrroline-5-carboxylate in the cytosol. trans 4 Hydroxy L proline acceptor oxidoreductase (EC 1.5.-.-), encoded by G_SO_3774.
- H+ + FADH2 + 3-Hydroxy-L-1-pyrroline-5-carboxylate => FAD + trans-4-Hydroxy-L-proline in the cytosol. trans_4_Hydroxy_L_proline_acceptor_oxidoreductase_c0 (reversible) (EC 1.5.-.-), encoded by G_SO_3774.
- 2-Oxoglutarate + N-Acetylornithine => L-Glutamate + 2-Acetamido-5-oxopentanoate in the cytosol. N2-Acetyl-L-ornithine:2-oxoglutarate aminotransferase (EC 2.6.1.11), encoded by G_SO_0617.
- Acetyl-CoA + L-Glutamate => CoA + H+ + N-Acetyl-L-glutamate in the cytosol. Acetyl-CoA:L-glutamate N-acetyltransferase (EC 2.3.1.1), encoded by G_SO_4245.
- Acetyl-CoA + L-Glutamate => CoA + H+ + N-Acetyl-L-glutamate in the cytosol. Acetyl-CoA:L-glutamate N-acetyltransferase (EC 2.3.1.1), encoded by G_SO_0192.
- L-Glutamate + N-Succinyl-L-glutamate 5-semialdehyde => 2-Oxoglutarate + N2-Succinyl-L-ornithine in the cytosol. N2_succinyl_L_ornithine_2_oxoglutarate_5_aminotransferase_c0 (reversible) (EC 2.6.1.81), encoded by G_SO_0617.
- 2-Oxoglutarate + N2-Succinyl-L-ornithine => L-Glutamate + N-Succinyl-L-glutamate 5-semialdehyde in the cytosol. N2-succinyl-L-ornithine:2-oxoglutarate 5-aminotransferase (EC 2.6.1.81), encoded by G_SO_0617.
- L-Glutamate + GABA => H2O + gamma-Glutamyl-GABA in the cytosol. (reversible) (EC 3.5.1.94), encoded by G_SO_1267.
- H2O + NAD + N-Succinyl-L-glutamate 5-semialdehyde => NADH + 2 H+ + N-Succinyl-L-glutamate in the cytosol. N-succinyl-L-glutamate 5-semialdehyde:NAD+ oxidoreductase (EC 1.2.1.71), encoded by G_SO_0619.
- H2O + N-Succinyl-L-glutamate => L-Glutamate + Succinate in the cytosol. N-succinyl-L-glutamate amidohydrolase (EC 3.5.1.96), encoded by G_SO_2338.
- H2O + N-Acetylornithine => Acetate + Ornithine in the cytosol. N2-Acetyl-L-ornithine amidohydrolase (EC 3.5.1.16), encoded by G_SO_3365.
- Ornithine + H+ => CO2 + Putrescine in the cytosol. L ornithine carboxy lyase putrescine forming (EC 4.1.1.17), encoded by G_SO_4136.
- Ornithine + H+ => CO2 + Putrescine in the cytosol. L ornithine carboxy lyase putrescine forming (EC 4.1.1.17), encoded by G_SO_4309.
- Ornithine + Carbamoylphosphate => Phosphate + H+ + Citrulline in the cytosol. Carbamoyl-phosphate:L-ornithine carbamoyltransferase (EC 2.1.3.3), encoded by G_SO_0277.
- Ornithine + 4-Guanidinobutanoate => L-Arginine + GABA in the cytosol. L_Arginine_4_aminobutanoate_amidinotransferase_c0 (reversible) (EC 2.1.4.1), encoded by G_SO_3546.
- ATP + L-Arginine => ADP + H+ + Phosphoarginine in the cytosol. ATP:L-arginine N-phosphotransferase (EC 2.7.3.3), no gene assigned.
- ADP + H+ + Phosphoarginine => ATP + L-Arginine in the cytosol. ATP:L-arginine N-phosphotransferase (reversible) (EC 2.7.3.3), no gene assigned.
- L-Arginine + H+ => CO2 + Agmatine in the cytosol. L arginine carboxy lyase agmatine forming (EC 4.1.1.19), encoded by G_SO_1870.
- H2O + Agmatine => NH3 + N-Carbamoylputrescine in the cytosol. Agmatine iminohydrolase (EC 3.5.3.12), encoded by G_SO_0887.
- H2O + 2 H+ + N-Carbamoylputrescine => CO2 + NH3 + Putrescine in the cytosol. N-Carbamoylputrescine amidohydrolase (EC 3.5.1.53), encoded by G_SO_0888.
- L-Arginine + Succinyl-CoA => CoA + H+ + N2-Succinyl-L-arginine in the cytosol. succinyl-CoA:L-arginine N2-succinyltransferase (EC 2.3.1.109), encoded by G_SO_0618.
- 2 H2O + 2 H+ + N2-Succinyl-L-arginine => CO2 + 2 NH3 + N2-Succinyl-L-ornithine in the cytosol. N2-succinyl-L-arginine iminohydrolase (decarboxylating) (EC 3.5.3.23), encoded by G_SO_2706.
- H2O + N-Acetylornithine => Acetate + Ornithine in the cytosol. N2-Acetyl-L-ornithine amidohydrolase (EC 3.5.1.16), encoded by G_SO_3749.
- Carbamoylphosphate + N-Acetylornithine => Phosphate + H+ + N-Acetyl-L-citrulline in the cytosol. carbamoyl-phosphate:N2-acetyl-L-ornithine carbamoyltransferase (EC 2.1.3.9), encoded by G_SO_0930.
- NADPH + H+ + L-Glutamyl 5-phosphate => NADP + Phosphate + L-Glutamate5-semialdehyde in the cytosol. L glutamate 5 semialdehyde NADP plus 5 oxidoreductase phosphorylating (EC 1.2.1.41), encoded by G_SO_1122.
- H2O + NAD + L-Glutamate5-semialdehyde => NADH + L-Glutamate + 2 H+ in the cytosol. L-Glutamate 5-semialdehyde:NAD+ oxidoreductase (EC 1.5.1.12), encoded by G_SO_3774.
- L-Glutamate5-semialdehyde => H2O + H+ + 1-Pyrroline-5-carboxylate in the cytosol. L-glutamate 5-semialdehyde dehydratase (spontaneous), encoded by unknown gene.
- NADH + 2 H+ + 1-Pyrroline-5-carboxylate => NAD + L-Proline in the cytosol. L-Proline:NAD+ 5-oxidoreductase (EC 1.5.99.8), encoded by G_SO_3354.
- NADPH + 2 H+ + 1-Pyrroline-5-carboxylate => NADP + L-Proline in the cytosol. L-Proline:NADP+ 5-oxidoreductase (EC 1.5.1.2), encoded by G_SO_3354.
- H2O + NAD + gamma-glutamyl-gamma-butyraldehyde => NADH + 2 H+ + gamma-Glutamyl-GABA in the cytosol. rxn05126 (EC 1.2.1.-), encoded by G_SO_3070.
- H2O + NADP + gamma-glutamyl-gamma-butyraldehyde => NADPH + 2 H+ + gamma-Glutamyl-GABA in the cytosol. gamma-glutamyl-gamma aminobutyric acid dehydrogenase (EC 1.2.1.-), encoded by G_SO_3496.
- H2O + NADP + gamma-glutamyl-gamma-butyraldehyde => NADPH + 2 H+ + gamma-Glutamyl-GABA in the cytosol. gamma-glutamyl-gamma aminobutyric acid dehydrogenase (EC 1.2.1.-), encoded by G_SO_3070.
- H2O + 4-Guanidinobutanoate => Urea + GABA in the cytosol. 4-Guanidinobutanoate amidinohydrolase (EC 3.5.3.7), encoded by G_SO_1397.
- H2O + NADP + 4-Aminobutanal => NADPH + 2 H+ + GABA in the cytosol. 4-Aminobutyraldehyde:NAD+ oxidoreductase (EC 1.2.1.3), encoded by G_SO_3683.
- H2O + H+ + 1-Pyrroline-4-hydroxy-2-carboxylate => NH3 + 2,5-Dioxopentanoate in the cytosol. 1-Pyrroline-4-hydroxy-2-carboxylate aminohydrolase (decyclizing) (EC 3.5.4.22), encoded by G_SO_3469.
- H2O + NAD + 4-Aminobutanal => NADH + 2 H+ + GABA in the cytosol. 4-aminobutanal:NAD+ 1-oxidoreductase (EC 1.2.1.3), encoded by G_SO_3683.
- H2O + NAD + 4-Aminobutanal => NADH + 2 H+ + GABA in the cytosol. 4-aminobutanal:NAD+ 1-oxidoreductase (EC 1.2.1.3), encoded by G_SO_4480.
- H2O + NAD + 4-Aminobutanal => NADH + 2 H+ + GABA in the cytosol. 4-aminobutanal:NAD+ 1-oxidoreductase (EC 1.2.1.3), encoded by G_SO_3070.
- H2O + H+ + Creatinine => NH3 + N-Methylhydantoin in the cytosol. Creatinine iminohydrolase (EC 3.5.4.1, 3.5.4.21), encoded by G_SO_3467.
- H2O + H+ + Creatinine => NH3 + N-Methylhydantoin in the cytosol. Creatinine iminohydrolase (EC 3.5.4.1, 3.5.4.21), encoded by G_SO_2831.
- H2O + 4-Guanidinobutanamide => NH3 + 4-Guanidinobutanoate in the cytosol. 4-Guanidinobutanamide amidohydrolase (EC 3.5.1.4), encoded by G_SO_4092.

Genes: G_SO_1121, G_SO_3774, G_SO_2850, G_SO_4245, G_SO_0192, G_SO_2338, G_SO_1870, G_SO_3365, G_SO_3749, G_SO_0314, G_SO_4136, G_SO_4309, G_SO_0618, G_SO_0888, G_SO_3354, G_SO_4463, G_SO_0277, G_SO_0887, G_SO_4480, G_SO_3683, G_SO_3546, G_SO_1397, G_SO_3469, G_SO_0617, G_SO_3070, G_SO_0276, G_SO_3467, G_SO_2831, G_SO_4092, G_SO_1122, G_SO_0275, G_SO_2706, G_SO_0619, G_SO_0930, G_SO_1268, G_SO_1274, G_SO_3496, G_SO_1267

Subsystem: Arginine and proline metabolism